A KEGG organism pathway
Organism: Natrarchaeobaculum sulfurireducens AArc-Mg (Prokaryotes > Archaea > Methanobacteriota > Natrarchaeobaculum)
Projected from a reference pathway through KEGG orthologs, so not all of it need apply to this organism.

Reaction sequence 1:
(1) Pyruvate => (S)-2-Acetolactate. (S)-2-Acetolactate + CO2 <=> 2 Pyruvate (R00226, EC 2.2.1.6). Catalysed by acetolactate synthase I/II/III large subunit: AArcMg_0805, AArcMg_1517; acetolactate synthase I/III small subunit: AArcMg_0804.
(2) (S)-2-Acetolactate <=> 3-Hydroxy-3-methyl-2-oxobutanoic acid (R05071, EC 1.1.1.86). Catalysed by ketol-acid reductoisomerase: AArcMg_0803.
(3) 3-Hydroxy-3-methyl-2-oxobutanoic acid => (R)-2,3-Dihydroxy-3-methylbutanoate. (R)-2,3-Dihydroxy-3-methylbutanoate + NADP+ <=> 3-Hydroxy-3-methyl-2-oxobutanoic acid + NADPH + H+ (R04440, EC 1.1.1.86). Catalysed by ketol-acid reductoisomerase: AArcMg_0803.
* Alternative to steps 2-3: (S)-2-Acetolactate => (R)-2,3-Dihydroxy-3-methylbutanoate. (R)-2,3-Dihydroxy-3-methylbutanoate + NADP+ <=> (S)-2-Acetolactate + NADPH + H+ (R04439, EC 1.1.1.86). Catalysed by ketol-acid reductoisomerase: AArcMg_0803.
(4) (R)-2,3-Dihydroxy-3-methylbutanoate => 3-Methyl-2-oxobutanoic acid. (R)-2,3-Dihydroxy-3-methylbutanoate <=> 3-Methyl-2-oxobutanoic acid + H2O (R04441, EC 4.2.1.9). Catalysed by dihydroxy-acid dehydratase: AArcMg_2234.
(5) 3-Methyl-2-oxobutanoic acid <=> L-Valine. L-Valine + 2-Oxoglutarate <=> 3-Methyl-2-oxobutanoic acid + L-Glutamate (R01214, EC 2.6.1.42). Catalysed by branched-chain amino acid aminotransferase: AArcMg_0884, AArcMg_2893.
(6) New starting compound: 2-Oxobutanoate => (S)-2-Aceto-2-hydroxybutanoate. Pyruvate + 2-Oxobutanoate <=> (S)-2-Aceto-2-hydroxybutanoate + CO2 (R08648, EC 2.2.1.6). Catalysed by acetolactate synthase I/II/III large subunit: AArcMg_0805, AArcMg_1517; acetolactate synthase I/III small subunit: AArcMg_0804.
(7) (S)-2-Aceto-2-hydroxybutanoate <=> (R)-3-Hydroxy-3-methyl-2-oxopentanoate (R05069, EC 1.1.1.86). Catalysed by ketol-acid reductoisomerase: AArcMg_0803.
(8) (R)-3-Hydroxy-3-methyl-2-oxopentanoate => (R)-2,3-Dihydroxy-3-methylpentanoate. (R)-2,3-Dihydroxy-3-methylpentanoate + NADP+ <=> (R)-3-Hydroxy-3-methyl-2-oxopentanoate + NADPH + H+ (R05068, EC 1.1.1.86). Catalysed by ketol-acid reductoisomerase: AArcMg_0803.
(9) (R)-2,3-Dihydroxy-3-methylpentanoate => (S)-3-Methyl-2-oxopentanoic acid. (R)-2,3-Dihydroxy-3-methylpentanoate <=> (S)-3-Methyl-2-oxopentanoic acid + H2O (R05070, EC 4.2.1.9). Catalysed by dihydroxy-acid dehydratase: AArcMg_2234.
(10) (S)-3-Methyl-2-oxopentanoic acid <=> L-Isoleucine. L-Isoleucine + 2-Oxoglutarate <=> (S)-3-Methyl-2-oxopentanoic acid + L-Glutamate (R02199, EC 2.6.1.42). Catalysed by branched-chain amino acid aminotransferase: AArcMg_0884, AArcMg_2893.

Reaction sequence 2:
(1) 5-Phospho-alpha-D-ribose 1-diphosphate => 1-(5-Phospho-D-ribosyl)-ATP. 1-(5-Phospho-D-ribosyl)-ATP + Diphosphate <=> ATP + 5-Phospho-alpha-D-ribose 1-diphosphate (R01071, EC 2.4.2.17). Catalysed by ATP phosphoribosyltransferase: AArcMg_0172.
(2) 1-(5-Phospho-D-ribosyl)-ATP => Phosphoribosyl-AMP. 1-(5-Phospho-D-ribosyl)-ATP + H2O <=> Phosphoribosyl-AMP + Diphosphate (R04035, EC 3.6.1.31). Catalysed by phosphoribosyl-ATP pyrophosphohydrolase: AArcMg_0209.
(3) Phosphoribosyl-AMP => 5-(5-Phospho-D-ribosylaminoformimino)-1-(5-phosphoribosyl)-imidazole-4-carboxamide. Phosphoribosyl-AMP + H2O <=> 5-(5-Phospho-D-ribosylaminoformimino)-1-(5-phosphoribosyl)-imidazole-4-carboxamide (R04037, EC 3.5.4.19). Catalysed by phosphoribosyl-AMP cyclohydrolase: AArcMg_0367.
(4) 5-(5-Phospho-D-ribosylaminoformimino)-1-(5-phosphoribosyl)-imidazole-4-carboxamide <=> N-(5'-Phospho-D-1'-ribulosylformimino)-5-amino-1-(5''-phospho-D-ribosyl)-4-imidazolecarboxamide (R04640, EC 5.3.1.16). Catalysed by phosphoribosylformimino-5-aminoimidazole carboxamide ribotide isomerase: AArcMg_0372.
(5) N-(5'-Phospho-D-1'-ribulosylformimino)-5-amino-1-(5''-phospho-D-ribosyl)-4-imidazolecarboxamide => D-erythro-1-(Imidazol-4-yl)glycerol 3-phosphate. N-(5'-Phospho-D-1'-ribulosylformimino)-5-amino-1-(5''-phospho-D-ribosyl)-4-imidazolecarboxamide + L-Glutamine <=> D-erythro-1-(Imidazol-4-yl)glycerol 3-phosphate + 1-(5'-Phosphoribosyl)-5-amino-4-imidazolecarboxamide + L-Glutamate (R04558, EC 4.3.2.10). Catalysed by imidazole glycerol-phosphate synthase subunit HisF: AArcMg_1881; imidazole glycerol-phosphate synthase subunit HisH: AArcMg_0547.
(6) D-erythro-1-(Imidazol-4-yl)glycerol 3-phosphate => 3-(Imidazol-4-yl)-2-oxopropyl phosphate. D-erythro-1-(Imidazol-4-yl)glycerol 3-phosphate <=> 3-(Imidazol-4-yl)-2-oxopropyl phosphate + H2O (R03457, EC 4.2.1.19). Catalysed by imidazoleglycerol-phosphate dehydratase: AArcMg_0375.
(7) 3-(Imidazol-4-yl)-2-oxopropyl phosphate => L-Histidinol phosphate. L-Histidinol phosphate + 2-Oxoglutarate <=> 3-(Imidazol-4-yl)-2-oxopropyl phosphate + L-Glutamate (R03243, EC 2.6.1.9). Catalysed by histidinol-phosphate aminotransferase: AArcMg_2245.
(8) L-Histidinol phosphate => L-Histidinol. L-Histidinol phosphate + H2O <=> L-Histidinol + Orthophosphate (R03013, EC 3.1.3.15). Catalysed by histidinol-phosphatase (PHP family): AArcMg_1564.
(9) L-Histidinol => L-Histidinal. L-Histidinol + NAD+ <=> L-Histidinal + NADH + H+ (R03012, EC 1.1.1.23). Catalysed by histidinol dehydrogenase: AArcMg_1943.
(10) L-Histidinal => L-Histidine. L-Histidinal + H2O + NAD+ <=> L-Histidine + NADH + H+ (R01163, EC 1.1.1.23). Catalysed by histidinol dehydrogenase: AArcMg_1943.

Reaction sequence 3:
(1) Glycerone phosphate <=> D-Glyceraldehyde 3-phosphate. D-Glyceraldehyde 3-phosphate <=> Glycerone phosphate (R01015, EC 5.3.1.1). Catalysed by triosephosphate isomerase (TIM): AArcMg_2250, AArcMg_2995.
(2) D-Glyceraldehyde 3-phosphate <=> 3-Phospho-D-glyceroyl phosphate. D-Glyceraldehyde 3-phosphate + Orthophosphate + NAD+ <=> 3-Phospho-D-glyceroyl phosphate + NADH + H+ (R01061, EC 1.2.1.12, 1.2.1.59). Catalysed by glyceraldehyde 3-phosphate dehydrogenase (phosphorylating): AArcMg_1075; glyceraldehyde-3-phosphate dehydrogenase (NAD(P)+) (phosphorylating): AArcMg_3369. Alternatively: D-Glyceraldehyde 3-phosphate + Orthophosphate + NADP+ <=> 3-Phospho-D-glyceroyl phosphate + NADPH + H+ (R01063, EC 1.2.1.59). Catalysed by glyceraldehyde-3-phosphate dehydrogenase (NAD(P)+) (phosphorylating): AArcMg_3369.
(3) 3-Phospho-D-glyceroyl phosphate <=> 3-Phospho-D-glycerate. ATP + 3-Phospho-D-glycerate <=> ADP + 3-Phospho-D-glyceroyl phosphate (R01512, EC 2.7.2.3). Catalysed by phosphoglycerate kinase: AArcMg_1076, AArcMg_1654.
(4) 3-Phospho-D-glycerate <=> 2-Phospho-D-glycerate. 2-Phospho-D-glycerate <=> 3-Phospho-D-glycerate (R01518, EC 5.4.2.12). Catalysed by 2,3-bisphosphoglycerate-independent phosphoglycerate mutase: AArcMg_3231.
(5) 2-Phospho-D-glycerate <=> Phosphoenolpyruvate. 2-Phospho-D-glycerate <=> Phosphoenolpyruvate + H2O (R00658, EC 4.2.1.11). Catalysed by enolase 1/2/3: AArcMg_2061.
(6) Phosphoenolpyruvate => Pyruvate. ATP + Pyruvate <=> ADP + Phosphoenolpyruvate (R00200, EC 2.7.1.40). Catalysed by pyruvate kinase: AArcMg_0876.

Reaction sequence 4:
(1) Chorismate => Anthranilate. Chorismate + Ammonia <=> Anthranilate + Pyruvate + H2O (R00985, EC 4.1.3.27). Catalysed by anthranilate synthase component I: AArcMg_0475, AArcMg_0882, AArcMg_1988; anthranilate synthase component II: AArcMg_0476, AArcMg_0883, AArcMg_1987. Alternatively: Chorismate + L-Glutamine <=> Anthranilate + Pyruvate + L-Glutamate (R00986, EC 4.1.3.27). Catalysed by anthranilate synthase component I: AArcMg_0475, AArcMg_0882, AArcMg_1988; anthranilate synthase component II: AArcMg_0476, AArcMg_0883, AArcMg_1987.
(2) Anthranilate => N-(5-Phospho-D-ribosyl)anthranilate. N-(5-Phospho-D-ribosyl)anthranilate + Diphosphate <=> Anthranilate + 5-Phospho-alpha-D-ribose 1-diphosphate (R01073, EC 2.4.2.18). Catalysed by anthranilate phosphoribosyltransferase: AArcMg_1990.
(3) N-(5-Phospho-D-ribosyl)anthranilate <=> 1-(2-Carboxyphenylamino)-1-deoxy-D-ribulose 5-phosphate (R03509, EC 5.3.1.24). Catalysed by phosphoribosylanthranilate isomerase: AArcMg_1989.
(4) 1-(2-Carboxyphenylamino)-1-deoxy-D-ribulose 5-phosphate => Indoleglycerol phosphate. 1-(2-Carboxyphenylamino)-1-deoxy-D-ribulose 5-phosphate <=> Indoleglycerol phosphate + CO2 + H2O (R03508, EC 4.1.1.48). Catalysed by indole-3-glycerol phosphate synthase: AArcMg_1452.
(5) Indoleglycerol phosphate => L-Tryptophan. L-Serine + Indoleglycerol phosphate <=> L-Tryptophan + D-Glyceraldehyde 3-phosphate + H2O (R02722, EC 4.2.1.20). Catalysed by tryptophan synthase alpha chain: AArcMg_1454; tryptophan synthase beta chain: AArcMg_1453.

Reaction sequence 5:
(1) L-Aspartate => 4-Phospho-L-aspartate. ATP + L-Aspartate <=> ADP + 4-Phospho-L-aspartate (R00480, EC 2.7.2.4). Catalysed by aspartate kinase: AArcMg_0005.
(2) 4-Phospho-L-aspartate => L-Aspartate 4-semialdehyde. L-Aspartate 4-semialdehyde + Orthophosphate + NADP+ <=> 4-Phospho-L-aspartate + NADPH + H+ (R02291, EC 1.2.1.11). Catalysed by aspartate-semialdehyde dehydrogenase: AArcMg_1953.
(3) L-Aspartate 4-semialdehyde => L-Homoserine. L-Homoserine + NAD+ <=> L-Aspartate 4-semialdehyde + NADH + H+ (R01773, EC 1.1.1.3). Catalysed by homoserine dehydrogenase: AArcMg_1751. Alternatively: L-Homoserine + NADP+ <=> L-Aspartate 4-semialdehyde + NADPH + H+ (R01775, EC 1.1.1.3). Catalysed by homoserine dehydrogenase: AArcMg_1751.
(4) L-Homoserine => O-Phospho-L-homoserine. ATP + L-Homoserine <=> ADP + O-Phospho-L-homoserine (R01771, EC 2.7.1.39). Catalysed by homoserine kinase: AArcMg_3001.
(5) O-Phospho-L-homoserine => L-Threonine. O-Phospho-L-homoserine + H2O <=> L-Threonine + Orthophosphate (R01466, EC 4.2.3.1). Catalysed by threonine synthase: AArcMg_0403, AArcMg_0532, AArcMg_2730, AArcMg_3560.

Reaction sequence 6:
(1) L-Glutamate => LysW-L-glutamate. L-Glutamate + alpha-Aminoadipate carrier protein LysW + ATP <=> LysW-L-glutamate + ADP + Orthophosphate (R10929, EC 6.3.2.60). Catalysed by glutamate---[amino group carrier protein] ligase: AArcMg_3554.
(2) LysW-L-glutamate => LysW-L-glutamyl 5-phosphate. LysW-L-glutamate + ATP <=> LysW-L-glutamyl 5-phosphate + ADP (R10930, EC 2.7.2.19). Catalysed by [amino group carrier protein]-L-2-aminoadipate/L-glutamate 6-kinase: AArcMg_3556.
(3) LysW-L-glutamyl 5-phosphate => LysW-L-glutamate 5-semialdehyde. LysW-L-glutamyl 5-phosphate + NADPH + H+ <=> LysW-L-glutamate 5-semialdehyde + NADP+ + Orthophosphate (R10931, EC 1.2.1.106). Catalysed by [amino group carrier protein]-6-phospho-L-2-aminoadipate/5-phospho-L-glutamate reductase: AArcMg_3555.
(4) LysW-L-glutamate 5-semialdehyde => LysW-L-ornithine. LysW-L-glutamate 5-semialdehyde + L-Glutamate <=> LysW-L-ornithine + 2-Oxoglutarate (R10932, EC 2.6.1.-). Catalysed by [amino-group carrier protein]-gamma-(L-lysyl/L-ornithyl)-L-glutamate aminotransferase: AArcMg_3557.
(5) LysW-L-ornithine => L-Ornithine. LysW-L-ornithine + H2O <=> L-Ornithine + alpha-Aminoadipate carrier protein LysW (R10933, EC 3.5.1.132). Catalysed by [amino group carrier protein]-lysine/ornithine hydrolase: AArcMg_3558.

Reaction sequence 7:
(1) Pyruvate => (R)-2-Methylmalate. Acetyl-CoA + Pyruvate + H2O <=> (R)-2-Methylmalate + CoA (R07399, EC 2.3.3.21). Catalysed by (R)-citramalate synthase: AArcMg_2022.
(2) (R)-2-Methylmalate => 2-Methylmaleate. (R)-2-Methylmalate <=> 2-Methylmaleate + H2O (R03896, EC 4.2.1.35). Catalysed by 3-isopropylmalate/(R)-2-methylmalate dehydratase large subunit: AArcMg_0801; 3-isopropylmalate/(R)-2-methylmalate dehydratase small subunit: AArcMg_0800.
(3) 2-Methylmaleate => D-erythro-3-Methylmalate. 2-Methylmaleate + H2O <=> D-erythro-3-Methylmalate (R03898, EC 4.2.1.35). Catalysed by 3-isopropylmalate/(R)-2-methylmalate dehydratase large subunit: AArcMg_0801; 3-isopropylmalate/(R)-2-methylmalate dehydratase small subunit: AArcMg_0800.
(4) D-erythro-3-Methylmalate => 2-Oxobutanoate. 2-Oxobutanoate + CO2 + NADH + H+ <=> D-erythro-3-Methylmalate + NAD+ (R00994, EC 1.1.1.85). Catalysed by 3-isopropylmalate dehydrogenase: AArcMg_0798.

Reaction sequence 8:
(1) Oxaloacetate + Acetyl-CoA => Citrate. Citrate + CoA <=> Acetyl-CoA + H2O + Oxaloacetate (R00351, EC 2.3.3.1). Catalysed by citrate synthase: AArcMg_2950.
(2) Citrate => Isocitrate. Citrate <=> cis-Aconitate + H2O (R01325, EC 4.2.1.3). Catalysed by aconitate hydratase: AArcMg_1683, AArcMg_2929. Then: Isocitrate <=> cis-Aconitate + H2O (R01900, EC 4.2.1.3). Catalysed by aconitate hydratase: AArcMg_1683, AArcMg_2929. Alternatively: Citrate <=> Isocitrate (R01324, EC 4.2.1.3). Catalysed by aconitate hydratase: AArcMg_1683, AArcMg_2929.
(3) Isocitrate => 2-Oxoglutarate. Isocitrate + NADP+ <=> Oxalosuccinate + NADPH + H+ (R01899, EC 1.1.1.42). Catalysed by isocitrate dehydrogenase: AArcMg_3181. Then: Oxalosuccinate <=> 2-Oxoglutarate + CO2 (R00268, EC 1.1.1.42). Catalysed by isocitrate dehydrogenase: AArcMg_3181. Alternatively: Isocitrate + NADP+ <=> 2-Oxoglutarate + CO2 + NADPH + H+ (R00267, EC 1.1.1.42). Catalysed by isocitrate dehydrogenase: AArcMg_3181.

Reaction sequence 9:
(1) L-Glutamate => L-Glutamyl 5-phosphate. ATP + L-Glutamate <=> ADP + L-Glutamyl 5-phosphate (R00239, EC 2.7.2.11). Catalysed by glutamate 5-kinase: AArcMg_3139.
(2) L-Glutamyl 5-phosphate => L-Glutamate 5-semialdehyde. L-Glutamate 5-semialdehyde + Orthophosphate + NADP+ <=> L-Glutamyl 5-phosphate + NADPH + H+ (R03313, EC 1.2.1.41). Catalysed by glutamate-5-semialdehyde dehydrogenase: AArcMg_3138.
(3) L-Glutamate 5-semialdehyde => (S)-1-Pyrroline-5-carboxylate. L-Glutamate 5-semialdehyde <=> (S)-1-Pyrroline-5-carboxylate + H2O (R03314). Non-enzymatic.
(4) (S)-1-Pyrroline-5-carboxylate => L-Proline. L-Proline + NADP+ <=> (S)-1-Pyrroline-5-carboxylate + NADPH + H+ (R01251, EC 1.5.1.2). Catalysed by pyrroline-5-carboxylate reductase: AArcMg_3140.

Reaction sequence 10:
(1) Carbamoyl phosphate + L-Ornithine => L-Citrulline. Carbamoyl phosphate + L-Ornithine <=> Orthophosphate + L-Citrulline (R01398, EC 2.1.3.3). Catalysed by ornithine carbamoyltransferase: AArcMg_3559.
(2) L-Citrulline + L-Aspartate => N-(L-Arginino)succinate. ATP + L-Citrulline + L-Aspartate <=> AMP + Diphosphate + N-(L-Arginino)succinate (R01954, EC 6.3.4.5). Catalysed by argininosuccinate synthase: AArcMg_3551.
(3) N-(L-Arginino)succinate => L-Arginine + Fumarate. N-(L-Arginino)succinate <=> Fumarate + L-Arginine (R01086, EC 4.3.2.1). Catalysed by argininosuccinate lyase: AArcMg_3552.

Reaction sequence 11:
(1) L-Serine => O-Acetyl-L-serine. L-Serine + Acetyl-CoA <=> O-Acetyl-L-serine + CoA (R00586, EC 2.3.1.30). Catalysed by serine O-acetyltransferase: AArcMg_0028, AArcMg_0478.
(2) O-Acetyl-L-serine + Hydrogen sulfide => L-Cysteine. O-Acetyl-L-serine + Hydrogen sulfide <=> L-Cysteine + Acetate (R00897, EC 2.5.1.47). Catalysed by cysteine synthase: AArcMg_1690.

Reaction sequence 12 (genes listed for only part of it):
(1) L-Aspartate => 4-Phospho-L-aspartate. Reaction R00480 (AArcMg_0005), as in step 1 of reaction sequence 5.
(2) 4-Phospho-L-aspartate => L-Aspartate 4-semialdehyde. Reaction R02291 (AArcMg_1953), as in step 2 of reaction sequence 5.
(3) L-Aspartate 4-semialdehyde => (2S,4S)-4-Hydroxy-2,3,4,5-tetrahydrodipicolinate. L-Aspartate 4-semialdehyde + Pyruvate <=> (2S,4S)-4-Hydroxy-2,3,4,5-tetrahydrodipicolinate + H2O (R10147, EC 4.3.3.7). Catalysed by 4-hydroxy-tetrahydrodipicolinate synthase: AArcMg_2973, AArcMg_3091.
(4) (2S,4S)-4-Hydroxy-2,3,4,5-tetrahydrodipicolinate => 2,3,4,5-Tetrahydrodipicolinate. 2,3,4,5-Tetrahydrodipicolinate + NAD+ + H2O <=> (2S,4S)-4-Hydroxy-2,3,4,5-tetrahydrodipicolinate + NADH + H+ (R04198, EC 1.17.1.8). Catalysed by 4-hydroxy-tetrahydrodipicolinate reductase: AArcMg_3090. Alternatively: 2,3,4,5-Tetrahydrodipicolinate + NADP+ + H2O <=> (2S,4S)-4-Hydroxy-2,3,4,5-tetrahydrodipicolinate + NADPH + H+ (R04199, EC 1.17.1.8). Catalysed by 4-hydroxy-tetrahydrodipicolinate reductase: AArcMg_3090.
(5) 2,3,4,5-Tetrahydrodipicolinate => N-Succinyl-2-L-amino-6-oxoheptanedioate. Succinyl-CoA + 2,3,4,5-Tetrahydrodipicolinate + H2O <=> CoA + N-Succinyl-2-L-amino-6-oxoheptanedioate (R04365, EC 2.3.1.117). Catalysed by 2,3,4,5-tetrahydropyridine-2,6-dicarboxylate N-succinyltransferase: AArcMg_3089.
(6) N-Succinyl-2-L-amino-6-oxoheptanedioate => N-Succinyl-LL-2,6-diaminoheptanedioate. Reaction R04475. No gene is listed for this step.
(7) N-Succinyl-LL-2,6-diaminoheptanedioate => LL-2,6-Diaminoheptanedioate. N-Succinyl-LL-2,6-diaminoheptanedioate + H2O <=> Succinate + LL-2,6-Diaminoheptanedioate (R02734, EC 3.5.1.18). Catalysed by succinyl-diaminopimelate desuccinylase: AArcMg_3086.
(8) LL-2,6-Diaminoheptanedioate => meso-2,6-Diaminoheptanedioate. Reaction R02735. No gene is listed for this step.
(9) meso-2,6-Diaminoheptanedioate => L-Lysine. meso-2,6-Diaminoheptanedioate <=> L-Lysine + CO2 (R00451, EC 4.1.1.20). Catalysed by diaminopimelate decarboxylase: AArcMg_3088.

Reaction sequence 13 (genes listed for only part of it):
(1) L-Aspartate => 4-Phospho-L-aspartate. Reaction R00480 (AArcMg_0005), as in step 1 of reaction sequence 5.
(2) 4-Phospho-L-aspartate => L-Aspartate 4-semialdehyde. Reaction R02291 (AArcMg_1953), as in step 2 of reaction sequence 5.
(3) L-Aspartate 4-semialdehyde => L-Homoserine. Reaction R01773 (AArcMg_1751), as in step 3 of reaction sequence 5. Alternatively: Reaction R01775 (AArcMg_1751), as in step 3 of reaction sequence 5.
(4) L-Homoserine => O-Succinyl-L-homoserine. Succinyl-CoA + L-Homoserine <=> CoA + O-Succinyl-L-homoserine (R01777, EC 2.3.1.46). Catalysed by homoserine O-acetyltransferase/O-succinyltransferase: AArcMg_0337.
(5) O-Succinyl-L-homoserine => L-Cystathionine. Reaction R03260. No gene is listed for this step.
(6) From the product of step 3: L-Homoserine => O-Phospho-L-homoserine. Reaction R01771 (AArcMg_3001), as in step 4 of reaction sequence 5.
(7) O-Phospho-L-homoserine => L-Cystathionine. Reaction R13363. No gene is listed for this step.
(8) L-Cystathionine => L-Homocysteine. Reaction R01286. No gene is listed for this step.
(9) L-Homocysteine => L-Methionine. 5-Methyltetrahydropteroyltri-L-glutamate + L-Homocysteine <=> Tetrahydropteroyltri-L-glutamate + L-Methionine (R04405, EC 2.1.1.14). Catalysed by 5-methyltetrahydropteroyltriglutamate--homocysteine methyltransferase: AArcMg_2697, AArcMg_2698.

Reaction sequence 14 (genes listed for only part of it):
(1) Phosphoenolpyruvate + D-Erythrose 4-phosphate => 2-Dehydro-3-deoxy-D-arabino-heptonate 7-phosphate. Reaction R01826. No gene is listed for this step.
(2) 2-Dehydro-3-deoxy-D-arabino-heptonate 7-phosphate => 3-Dehydroquinate. Reaction R03083. No gene is listed for this step.
(3) 3-Dehydroquinate => 3-Dehydroshikimate. 3-Dehydroquinate <=> 3-Dehydroshikimate + H2O (R03084, EC 4.2.1.10). Catalysed by 3-dehydroquinate dehydratase I: AArcMg_0896.
(4) 3-Dehydroshikimate => Shikimate. Shikimate + NADP+ <=> 3-Dehydroshikimate + NADPH + H+ (R02413, EC 1.1.1.25). Catalysed by shikimate dehydrogenase: AArcMg_0880.
(5) Shikimate => Shikimate 3-phosphate. ATP + Shikimate <=> ADP + Shikimate 3-phosphate (R02412, EC 2.7.1.71). Catalysed by shikimate kinase: AArcMg_2533.
(6) Shikimate 3-phosphate => 5-O-(1-Carboxyvinyl)-3-phosphoshikimate. Phosphoenolpyruvate + Shikimate 3-phosphate <=> Orthophosphate + 5-O-(1-Carboxyvinyl)-3-phosphoshikimate (R03460, EC 2.5.1.19). Catalysed by 3-phosphoshikimate 1-carboxyvinyltransferase: AArcMg_1559.
(7) 5-O-(1-Carboxyvinyl)-3-phosphoshikimate => Chorismate. 5-O-(1-Carboxyvinyl)-3-phosphoshikimate <=> Chorismate + Orthophosphate (R01714, EC 4.2.3.5). Catalysed by chorismate synthase: AArcMg_1562.

Reaction sequence 15 (genes listed for only part of it):
(1) L-2-Aminoadipate => LysW-gamma-L-alpha-aminoadipate. Reaction R09775. No gene is listed for this step.
(2) LysW-gamma-L-alpha-aminoadipate => LysW-gamma-L-alpha-aminoadipyl 6-phosphate. LysW-gamma-L-alpha-aminoadipate + ATP <=> LysW-gamma-L-alpha-aminoadipyl 6-phosphate + ADP (R09776, EC 2.7.2.17). Catalysed by [amino group carrier protein]-L-2-aminoadipate/L-glutamate 6-kinase: AArcMg_3556.
(3) LysW-gamma-L-alpha-aminoadipyl 6-phosphate => LysW-gamma-L-alpha-aminoadipate 6-semialdehyde. LysW-gamma-L-alpha-aminoadipyl 6-phosphate + NADPH + H+ <=> LysW-gamma-L-alpha-aminoadipate 6-semialdehyde + NADP+ + Orthophosphate (R09777, EC 1.2.1.103). Catalysed by [amino group carrier protein]-6-phospho-L-2-aminoadipate/5-phospho-L-glutamate reductase: AArcMg_3555.
(4) LysW-gamma-L-alpha-aminoadipate 6-semialdehyde => LysW-gamma-L-lysine. LysW-gamma-L-alpha-aminoadipate 6-semialdehyde + L-Glutamate <=> LysW-gamma-L-lysine + 2-Oxoglutarate (R09778, EC 2.6.1.118). Catalysed by [amino-group carrier protein]-gamma-(L-lysyl/L-ornithyl)-L-glutamate aminotransferase: AArcMg_3557.
(5) LysW-gamma-L-lysine => L-Lysine. LysW-gamma-L-lysine + H2O <=> L-Lysine + alpha-Aminoadipate carrier protein LysW (R09779, EC 3.5.1.130). Catalysed by [amino group carrier protein]-lysine/ornithine hydrolase: AArcMg_3558.

Reaction sequence 16:
(1) Chorismate <=> Prephenate (R01715, EC 5.4.99.5). Catalysed by chorismate mutase: AArcMg_2532.
(2) Prephenate => Phenylpyruvate. Prephenate <=> Phenylpyruvate + H2O + CO2 (R01373, EC 4.2.1.51). Catalysed by prephenate dehydratase: AArcMg_3474.
(3) Phenylpyruvate => L-Phenylalanine. L-Phenylalanine + 2-Oxoglutarate <=> Phenylpyruvate + L-Glutamate (R00694, EC 2.6.1.1, 2.6.1.9). Catalysed by aspartate aminotransferase: AArcMg_0590, AArcMg_1044, AArcMg_2050, AArcMg_3216; histidinol-phosphate aminotransferase: AArcMg_2245.

Reaction sequence 17:
(1) Chorismate => Prephenate. Reaction R01715 (AArcMg_2532), as in step 1 of reaction sequence 16.
(2) Prephenate => 3-(4-Hydroxyphenyl)pyruvate. Prephenate + NAD+ <=> 3-(4-Hydroxyphenyl)pyruvate + CO2 + NADH + H+ (R01728, EC 1.3.1.12). Catalysed by prephenate dehydrogenase: AArcMg_1714.
(3) 3-(4-Hydroxyphenyl)pyruvate => L-Tyrosine. L-Tyrosine + 2-Oxoglutarate <=> 3-(4-Hydroxyphenyl)pyruvate + L-Glutamate (R00734, EC 2.6.1.1, 2.6.1.9). Catalysed by aspartate aminotransferase: AArcMg_0590, AArcMg_1044, AArcMg_2050, AArcMg_3216; histidinol-phosphate aminotransferase: AArcMg_2245.

Reaction sequence 18 (genes listed for only part of it):
(1) 3-Phospho-D-glycerate <=> 3-Phosphonooxypyruvate. 3-Phospho-D-glycerate + NAD+ <=> 3-Phosphonooxypyruvate + NADH + H+ (R01513, EC 1.1.1.95). Catalysed by D-3-phosphoglycerate dehydrogenase / 2-oxoglutarate reductase: AArcMg_0371.
(2) 3-Phosphonooxypyruvate <=> O-Phospho-L-serine. Reaction R04173. No gene is listed for this step.
(3) O-Phospho-L-serine => L-Serine. O-Phospho-L-serine + H2O <=> L-Serine + Orthophosphate (R00582, EC 3.1.3.3). Catalysed by phosphoserine phosphatase: AArcMg_0341.

Further reactions:
* N-Acetyl-L-citrulline => L-Citrulline. N-Acetyl-L-citrulline + H2O <=> Acetate + L-Citrulline (R09107, EC 3.5.1.16). Catalysed by acetylornithine deacetylase: AArcMg_0180, AArcMg_3563, AArcMg_3567.
* L-Threonine => 2-Oxobutanoate. L-Threonine <=> 2-Oxobutanoate + Ammonia (R00996, EC 4.3.1.19). Catalysed by threonine dehydratase: AArcMg_0482, AArcMg_2946.
* L-Methionine => S-Adenosyl-L-methionine. Orthophosphate + Diphosphate + S-Adenosyl-L-methionine <=> ATP + L-Methionine + H2O (R00177, EC 2.5.1.6). Catalysed by S-adenosylmethionine synthetase: AArcMg_1693.
* L-Homocysteine => L-Cystathionine. O-Acetyl-L-serine + L-Homocysteine <=> L-Cystathionine + Acetate (R10305, EC 2.5.1.134). Catalysed by cystathionine beta-synthase (O-acetyl-L-serine): AArcMg_1441.
* L-Cystathionine => L-Cysteine. L-Cystathionine + H2O <=> L-Cysteine + Ammonia + 2-Oxobutanoate (R01001, EC 4.4.1.1). Catalysed by cystathionine gamma-lyase: AArcMg_2687.
* N-Acetylornithine => L-Ornithine. N-Acetylornithine + H2O <=> Acetate + L-Ornithine (R00669, EC 3.5.1.16). Catalysed by acetylornithine deacetylase: AArcMg_0180, AArcMg_3563, AArcMg_3567.
* L-Arginine => L-Ornithine + Urea. L-Arginine + H2O <=> L-Ornithine + Urea (R00551, EC 3.5.3.1). Catalysed by arginase: AArcMg_2343.
* D-Ribulose 5-phosphate <=> D-Ribose 5-phosphate. D-Ribose 5-phosphate <=> D-Ribulose 5-phosphate (R01056, EC 5.3.1.6). Catalysed by ribose 5-phosphate isomerase A: AArcMg_0016.
* D-Fructose 1,6-bisphosphate <=> D-Glyceraldehyde 3-phosphate. D-Fructose 1,6-bisphosphate <=> Glycerone phosphate + D-Glyceraldehyde 3-phosphate (R01068, EC 4.1.2.13). Catalysed by fructose-bisphosphate aldolase, class I: AArcMg_1070; fructose-bisphosphate aldolase / 2-amino-3,7-dideoxy-D-threo-hept-6-ulosonate synthase: AArcMg_1455.
* L-Arogenate => L-Phenylalanine. L-Arogenate <=> L-Phenylalanine + H2O + CO2 (R00691, EC 4.2.1.51). Catalysed by prephenate dehydratase: AArcMg_3474.
* D-Ribose 5-phosphate => 5-Phospho-alpha-D-ribose 1-diphosphate. ATP + D-Ribose 5-phosphate <=> AMP + 5-Phospho-alpha-D-ribose 1-diphosphate (R01049, EC 2.7.6.1). Catalysed by ribose-phosphate pyrophosphokinase: AArcMg_0363.
* L-Aspartate 4-semialdehyde => L-2,4-Diaminobutanoate. L-Glutamate + L-Aspartate 4-semialdehyde <=> 2-Oxoglutarate + L-2,4-Diaminobutanoate (R06977, EC 2.6.1.76). Catalysed by diaminobutyrate-2-oxoglutarate transaminase: AArcMg_2889.
* 3-Methyl-2-oxobutanoic acid => alpha-Isopropylmalate. alpha-Isopropylmalate + CoA <=> Acetyl-CoA + 3-Methyl-2-oxobutanoic acid + H2O (R01213, EC 2.3.3.13). Catalysed by 2-isopropylmalate synthase: AArcMg_0807.
* alpha-Isopropylmalate => (2R,3S)-3-Isopropylmalate. (2R,3S)-3-Isopropylmalate <=> alpha-Isopropylmalate (R10170, EC 4.2.1.33). Catalysed by 3-isopropylmalate/(R)-2-methylmalate dehydratase large subunit: AArcMg_0801; 3-isopropylmalate/(R)-2-methylmalate dehydratase small subunit: AArcMg_0800.
* (2R,3S)-3-Isopropylmalate => 4-Methyl-2-oxopentanoate. (2R,3S)-3-Isopropylmalate + NAD+ <=> 4-Methyl-2-oxopentanoate + CO2 + NADH + H+ (R10052, EC 1.1.1.85). Catalysed by 3-isopropylmalate dehydrogenase: AArcMg_0798.
* L-Aspartate <=> Oxaloacetate. L-Aspartate + 2-Oxoglutarate <=> Oxaloacetate + L-Glutamate (R00355, EC 2.6.1.1). Catalysed by aspartate aminotransferase: AArcMg_0590, AArcMg_1044, AArcMg_2050, AArcMg_3216.
* L-Aspartate => L-Asparagine. ATP + L-Aspartate + L-Glutamine + H2O <=> AMP + Diphosphate + L-Asparagine + L-Glutamate (R00578, EC 6.3.5.4). Catalysed by asparagine synthase (glutamine-hydrolysing): AArcMg_1854, AArcMg_2789.
* L-Glutamate => L-Glutamine. ATP + L-Glutamate + Ammonia <=> ADP + Orthophosphate + L-Glutamine (R00253, EC 6.3.1.2). Catalysed by glutamine synthetase: AArcMg_0555, AArcMg_1589.
* L-Threonine <=> Glycine. L-Threonine <=> Glycine + Acetaldehyde (R00751, EC 4.1.2.48). Catalysed by threonine aldolase: AArcMg_3542.
* Glycine <=> L-Serine. 5,10-Methylenetetrahydrofolate + Glycine + H2O <=> Tetrahydrofolate + L-Serine (R00945, EC 2.1.2.1). Catalysed by glycine hydroxymethyltransferase: AArcMg_1671.
* L-Serine => Pyruvate. L-Serine <=> Pyruvate + Ammonia (R00220, EC 4.3.1.19). Catalysed by threonine dehydratase: AArcMg_0482, AArcMg_2946.
* D-Fructose 6-phosphate <=> D-Fructose 1,6-bisphosphate. ADP + D-Fructose 6-phosphate <=> AMP + D-Fructose 1,6-bisphosphate (R05805, EC 2.7.1.146). Catalysed by ADP-dependent phosphofructokinase/glucokinase: AArcMg_1072.
* (S)-1-Pyrroline-5-carboxylate => L-Proline. L-Proline + NAD+ <=> (S)-1-Pyrroline-5-carboxylate + NADH + H+ (R01248, EC 1.5.1.2). Catalysed by pyrroline-5-carboxylate reductase: AArcMg_3140.
* O-Phospho-L-serine => L-Cysteine. O-Phospho-L-serine + Hydrogen sulfide <=> L-Cysteine + Orthophosphate (R07274, EC 2.5.1.47). Catalysed by cysteine synthase: AArcMg_1690.
* L-Histidinol => L-Histidine. L-Histidinol + 2 NAD+ + H2O <=> L-Histidine + 2 NADH + 2 H+ (R01158, EC 1.1.1.23). Catalysed by histidinol dehydrogenase: AArcMg_1943.
* L-Leucine <=> 4-Methyl-2-oxopentanoate. L-Leucine + 2-Oxoglutarate <=> 4-Methyl-2-oxopentanoate + L-Glutamate (R01090, EC 2.6.1.42). Catalysed by branched-chain amino acid aminotransferase: AArcMg_0884, AArcMg_2893.

The pathway described above: Biosynthesis of amino acids - Natrarchaeobaculum sulfurireducens AArc-Mg
KEGG pathway nag01230
Class: Pathway map

This map presents a modular architecture of the biosynthesis pathways of twenty amino acids, which may be viewed as consisting of the core part and its extensions. The core part is the KEGG module for conversion of three-carbon compounds from glyceraldehyde-3P to pyruvate, together with the pathways around serine and glycine. This KEGG module is the most conserved one in the KEGG MODULE database and is found in almost all the completely sequenced genomes. The extensions are the pathways containing the reaction modules RM001, RM033, RM032, and RM002 for biosynthesis of branched-chain amino acids (left) and basic amino acids (bottom), and the pathways for biosynthesis of histidine and aromatic amino acids (top right). It is interesting to note that the so-called essential amino acids that cannot be synthesized in human and other organisms generally appear in these extensions. Furthermore, the bottom extension of basic amino acids appears to be most divergent containing multiple pathways for lysine biosynthesis and multiple gene sets for arginine biosynthesis.

Modules complete in this genome:
* Valine/isoleucine biosynthesis, pyruvate => valine / 2-oxobutanoate => isoleucine (M00019)
* Cysteine biosynthesis, serine => cysteine (M00021)
* Tryptophan biosynthesis, chorismate => tryptophan (M00023)
* Histidine biosynthesis, PRPP => histidine (M00026)
* Citrate cycle, first carbon oxidation, oxaloacetate => 2-oxoglutarate (M00010)
* Glycolysis, core module involving three-carbon compounds (M00002)
* PRPP biosynthesis, ribose-5P => PRPP (M00005)
* Proline biosynthesis, glutamate => proline (M00015)
* Threonine biosynthesis, aspartate => homoserine => threonine (M00018)
* Ornithine biosynthesis, mediated by LysW, glutamate => ornithine (M00763)
* Isoleucine biosynthesis, pyruvate => 2-oxobutanoate (M00535)
* Isoleucine biosynthesis, threonine => 2-oxobutanoate => isoleucine (M00570)
* Leucine biosynthesis, 2-oxoisovalerate => 2-oxoisocaproate (M00432)
* Arginine biosynthesis, ornithine => arginine (M00844)
